Pyruvate metabolism in Blautia nov ERR2221143
Subsystem of AGORA2 Blautia nov ERR2221143, a genome-scale metabolic model of Blautia nov ERR2221143, version 2.01. It holds 17 reactions and 22 genes.

reaction | equation | compartment | EC | gene rule | PMID
AACGLYDH: aldehyde dehydrogenase (aminoacetaldehyde, nad[c]) | Aminoacetaldehyde + Water + Nicotinamide adenine dinucleotide <-> Glycine + 2 proton + Nicotinamide adenine dinucleotide - reduced | cytosol | 1.2.1.3 | ERR2221143.contigs.RAST.CDS.2542 | -
ACALD: acetaldehyde dehydrogenase (acetylating) | Acetaldehyde + Coenzyme A + Nicotinamide adenine dinucleotide <-> Acetyl-CoA + proton + Nicotinamide adenine dinucleotide - reduced | cytosol | 1.2.1.10 | ERR2221143.contigs.RAST.CDS.159 | -
ACCOACL: Acetyl-CoA:carbon-dioxide ligase (ADP-forming) | Acetyl-CoA + Carboxybiotin-carboxyl-carrier protein -> Holocarboxylase (biotin covalent bound to Lys residue of apoC) + Malonyl-CoA | cytosol | 6.4.1.2 | ERR2221143.contigs.RAST.CDS.3282 and (ERR2221143.contigs.RAST.CDS.3282 or ERR2221143.contigs.RAST.CDS.2073) | -
POR4: Pyruvate-flavodoxin oxidoreductase (EC 1.2.7.-) | Acetyl-CoA + Carbon dioxide + Reduced ferredoxin <-> Coenzyme A + Oxidized ferredoxin + proton + Pyruvate | cytosol | 1.2.7.1 | ERR2221143.contigs.RAST.CDS.1731 | -
LDH_D: D-Lactate Dehydrogenase | D-lactate + Nicotinamide adenine dinucleotide <-> proton + Nicotinamide adenine dinucleotide - reduced + Pyruvate | cytosol | 1.1.1.28 | ERR2221143.contigs.RAST.CDS.2524 | -
PFL: pyruvate formate lyase | Coenzyme A + Pyruvate -> Acetyl-CoA + Formate | cytosol | 2.3.1.54 | (ERR2221143.contigs.RAST.CDS.2494 or ERR2221143.contigs.RAST.CDS.2493 or ERR2221143.contigs.RAST.CDS.384 or ERR2221143.contigs.RAST.CDS.2400) or (ERR2221143.contigs.RAST.CDS.385 or ERR2221143.contigs.RAST.CDS.2492 or ERR2221143.contigs.RAST.CDS.2399) | -
PTAr: phosphotransacetylase | Acetyl-CoA + hydrogenphosphate <-> Acetyl phosphate + Coenzyme A | cytosol | 2.3.1.8 | ERR2221143.contigs.RAST.CDS.1600 | -
ACKr: acetate kinase | Acetate + ATP <-> Acetyl phosphate + ADP | cytosol | 2.7.2.1 | ERR2221143.contigs.RAST.CDS.1599 | -
ALCD19: alcohol dehydrogenase (glycerol) | D-Glyceraldehyde + proton + Nicotinamide adenine dinucleotide - reduced <-> Glycerol + Nicotinamide adenine dinucleotide | cytosol | 1.1.1.1 | ERR2221143.contigs.RAST.CDS.159 | -
ALCD4: alcohol dehydrogenase (butanol) | butanol + Nicotinamide adenine dinucleotide <-> Butanal + proton + Nicotinamide adenine dinucleotide - reduced | cytosol | 1.1.1.- | ERR2221143.contigs.RAST.CDS.2214 and unknown gene | -
DHAPT: Dihydroxyacetone phosphotransferase | glycerone + Phosphoenolpyruvate -> Dihydroxyacetone phosphate + Pyruvate | cytosol | 2.7.1.121 | ERR2221143.contigs.RAST.CDS.3013 or ERR2221143.contigs.RAST.CDS.3014 | -
MGSA: Methylglyoxal Synthase | Dihydroxyacetone phosphate -> methylglyoxal + hydrogenphosphate | cytosol | 4.2.3.3 | ERR2221143.contigs.RAST.CDS.3247 | -
LGTHL: Lactoylglutathione Lyase | Reduced glutathione + methylglyoxal -> (R)-S-lactoylglutathionate(1-) | cytosol | 4.4.1.5 | ERR2221143.contigs.RAST.CDS.3097 | -
GLYOX: Hydroxyacylglutathione Hydrolase | Water + (R)-S-lactoylglutathionate(1-) -> Reduced glutathione + proton + D-lactate | cytosol | 3.1.2.6 | ERR2221143.contigs.RAST.CDS.1087 | -
D_LACD: D-Lactate dehydrogenase irreversible | 2 Ferricytochrome c + D-lactate -> 2 Ferrocytochrome C + 2 proton + Pyruvate | cytosol | 1.1.2.4, 1.1.2.5 | ERR2221143.contigs.RAST.CDS.2524 | -
LDH_D2: D-lactate dehydrogenase | D-lactate + Ubiquinone-8 -> Pyruvate + Ubiquinol-8 | cytosol | 1.1.2.4 | ERR2221143.contigs.RAST.CDS.2524 | -
ME2: Malic Enzyme (NADP) | L-malate + Nicotinamide adenine dinucleotide phosphate -> Carbon dioxide + Nicotinamide adenine dinucleotide phosphate - reduced + Pyruvate | cytosol | 1.1.1.40 | ERR2221143.contigs.RAST.CDS.1507 | -

Genes: ERR2221143.contigs.RAST.CDS.2542, ERR2221143.contigs.RAST.CDS.159, ERR2221143.contigs.RAST.CDS.3282, ERR2221143.contigs.RAST.CDS.2073, ERR2221143.contigs.RAST.CDS.1599, ERR2221143.contigs.RAST.CDS.2214, ERR2221143.contigs.RAST.CDS.3013, ERR2221143.contigs.RAST.CDS.3014, ERR2221143.contigs.RAST.CDS.2524, ERR2221143.contigs.RAST.CDS.1087, ERR2221143.contigs.RAST.CDS.3097, ERR2221143.contigs.RAST.CDS.1507, ERR2221143.contigs.RAST.CDS.3247, ERR2221143.contigs.RAST.CDS.2494, ERR2221143.contigs.RAST.CDS.2493, ERR2221143.contigs.RAST.CDS.384, ERR2221143.contigs.RAST.CDS.2400, ERR2221143.contigs.RAST.CDS.385, ERR2221143.contigs.RAST.CDS.2492, ERR2221143.contigs.RAST.CDS.2399, ERR2221143.contigs.RAST.CDS.1731, ERR2221143.contigs.RAST.CDS.1600